One subsystem of AGORA2 Escherichia coli PA42, a genome-scale metabolic model of Escherichia coli PA42, version 2.01: 12 reactions and 11 genes.

1. 3-methyl-2-oxobutanoate hydroxymethyltransferase, EC 2.1.2.11
   3-methyl-2-oxobutanoate + H2O + 5,10-Methylenetetrahydrofolate -> 2-Dehydropantoate + 5,6,7,8-Tetrahydrofolate  (cytosol)
   Genes: 1005510.3.414.peg

2. 2-dehydropantoate 2-reductase, EC 1.1.1.169
   2-Dehydropantoate + H+ + NADPH -> NADP+ + (R)-Pantoate  (cytosol)
   Genes: 1005510.3.760.peg

3. pantothenate synthase, EC 6.3.2.1
   beta-alanine + ATP + (R)-Pantoate -> AMP + H+ + (R)-Pantothenate + Diphosphate  (cytosol)
   Genes: 1005510.3.413.peg

4. Pantothenate Kinase, EC 2.7.1.33
   ATP + (R)-Pantothenate -> D-4-Phosphopantothenate + ADP + H+  (cytosol)
   Genes: 1005510.3.5067_7.peg

5. Phosphopantothenate-Cysteine Ligase, EC 6.3.2.-, 6.3.2.5
   D-4-Phosphopantothenate + ATP + L-cysteine -> N-((R)-4-Phosphopantothenoyl)-L-cysteine + AMP + H+ + Diphosphate  (cytosol)
   Genes: ECPA42_RS03295

6. Phosphopantothenoylcysteine Decarboxylase, EC 4.1.1.36
   N-((R)-4-Phosphopantothenoyl)-L-cysteine + H+ -> CO2 + Pantetheine 4-phosphate  (cytosol)
   Genes: 1005510.3.4677.peg

7. Phosphopantetheine Adenylyltransferase (Ec 2.7.7.3)
   ATP + H+ + Pantetheine 4-phosphate -> Dephospho-CoA + Diphosphate  (cytosol)
   Genes: 1005510.3.4672_15.peg

8. Dephospho Coenzyme A Kinase, EC 2.7.1.24
   ATP + Dephospho-CoA -> ADP + CoA + H+  (cytosol)
   Genes: 1005510.3.382_12.peg

9. ATP:Pantothenate 4-Phosphotransferase, EC 2.7.1.33
   ATP + pantetheine <-> ADP + H+ + Pantetheine 4-phosphate  (cytosol)
   Genes: 1005510.3.5067_7.peg

10. (R)-4-Phosphopantothenate:L-Cysteine Ligase Ec:6.3.2.5
   D-4-Phosphopantothenate + CTP + L-cysteine -> N-((R)-4-Phosphopantothenoyl)-L-cysteine + CMP + H+ + Diphosphate  (cytosol)
   Genes: 1005510.3.4677.peg

11. acyl-carrier protein synthase, EC 2.7.8.7
   apoprotein + CoA -> acyl carrier protein + H+ + adenosine 3,5-bismonophosphate(4-)  (cytosol)
   Genes: ECPA42_RS18300 or ECPA42_RS08540

12. [acyl-carrier-protein] phosphodiesterase, EC 3.1.4.14
   acyl carrier protein + H2O -> apoprotein + H+ + Pantetheine 4-phosphate  (cytosol)
   Genes: ECPA42_RS22120

Subsystem: CoA synthesis